Biosynthesis of cofactors - Mycobacteroides abscessus ATCC 19977 (part 1 of 2)
KEGG pathway mab01240
Organism: Mycobacteroides abscessus ATCC 19977 (Prokaryotes > Bacteria > Actinomycetota > Mycobacteroides)
Projected from a reference pathway through KEGG orthologs, so not all of it need apply to this organism.
Class: Pathway map

[Cobalamin biosynthesis, cobyrinate a,c-diamide => cobalamin (module M00122, complete in this genome)]
1. Cob(II)yrinate a,c diamide => Adenosyl cobyrinate a,c diamide. 2 ATP + 2 Cob(II)yrinate a,c diamide + [Reduced NADPH---hemoprotein reductase] <=> 2 Triphosphate + 2 Adenosyl cobyrinate a,c diamide + [Oxidized NADPH---hemoprotein reductase] (R12184, EC 2.5.1.17). Catalysed by cob(I)alamin adenosyltransferase: MAB_1456c; cob(I)alamin adenosyltransferase: MAB_3156c.
2. Adenosyl cobyrinate a,c diamide => Adenosyl cobyrinate hexaamide. Adenosyl cobyrinate a,c diamide + 4 L-Glutamine + 4 ATP + 4 H2O <=> Adenosyl cobyrinate hexaamide + 4 L-Glutamate + 4 Orthophosphate + 4 ADP (R05225, EC 6.3.5.10). Catalysed by adenosylcobyric acid synthase: MAB_3163c.
3. Adenosyl cobyrinate hexaamide => Adenosyl cobinamide. ATP + Adenosyl cobyrinate hexaamide + (R)-1-Aminopropan-2-ol <=> ADP + Orthophosphate + Adenosyl cobinamide (R07302, EC 6.3.1.10). Catalysed by adenosylcobinamide-phosphate synthase: MAB_1898.
4. Adenosyl cobinamide => Adenosyl cobinamide phosphate. Adenosyl cobinamide + ATP <=> Adenosyl cobinamide phosphate + ADP (R05221, EC 2.7.1.156). Catalysed by adenosylcobinamide kinase / adenosylcobinamide-phosphate guanylyltransferase: MAB_1954c. Alternatively: Adenosyl cobinamide + GTP <=> Adenosyl cobinamide phosphate + GDP (R06558, EC 2.7.1.156). Catalysed by adenosylcobinamide kinase / adenosylcobinamide-phosphate guanylyltransferase: MAB_1954c.
- Alternative to steps 3-4: Adenosyl cobyrinate hexaamide => Adenosyl cobinamide phosphate. Adenosyl cobyrinate hexaamide + D-1-Aminopropan-2-ol O-phosphate + ATP <=> Adenosyl cobinamide phosphate + ADP + Orthophosphate (R06529, EC 6.3.1.10). Catalysed by adenosylcobinamide-phosphate synthase: MAB_1898.
5. Adenosyl cobinamide phosphate => Adenosine-GDP-cobinamide. Adenosyl cobinamide phosphate + GTP <=> Adenosine-GDP-cobinamide + Diphosphate (R05222, EC 2.7.7.62). Catalysed by adenosylcobinamide kinase / adenosylcobinamide-phosphate guanylyltransferase: MAB_1954c.
6. New starting compound: Dimethylbenzimidazole => N1-(5-Phospho-alpha-D-ribosyl)-5,6-dimethylbenzimidazole. Nicotinate D-ribonucleotide + Dimethylbenzimidazole <=> Nicotinate + N1-(5-Phospho-alpha-D-ribosyl)-5,6-dimethylbenzimidazole + H+ (R04148, EC 2.4.2.21). Catalysed by nicotinate-nucleotide--dimethylbenzimidazole phosphoribosyltransferase: MAB_1953c.
7. N1-(5-Phospho-alpha-D-ribosyl)-5,6-dimethylbenzimidazole => alpha-Ribazole. N1-(5-Phospho-alpha-D-ribosyl)-5,6-dimethylbenzimidazole + H2O <=> alpha-Ribazole + Orthophosphate (R04594, EC 3.1.3.73). Catalysed by ribonuclease H / adenosylcobalamin/alpha-ribazole phosphatase: MAB_1905.
8. Adenosine-GDP-cobinamide + alpha-Ribazole => Cobamide coenzyme. Cobamide coenzyme + GMP <=> Adenosine-GDP-cobinamide + alpha-Ribazole (R05223, EC 2.7.8.26). Catalysed by adenosylcobinamide-GDP ribazoletransferase: MAB_1952c.

[Heme biosynthesis, bacteria, glutamyl-tRNA => coproporphyrin III => heme (module M00926, complete in this genome)]
1. L-Glutamyl-tRNA(Glu) => (S)-4-Amino-5-oxopentanoate. L-Glutamyl-tRNA(Glu) + NADPH + H+ <=> (S)-4-Amino-5-oxopentanoate + tRNA(Glu) + NADP+ (R04109, EC 1.2.1.70). Catalysed by glutamyl-tRNA reductase: MAB_3993c.
2. (S)-4-Amino-5-oxopentanoate => 5-Aminolevulinate. 5-Aminolevulinate <=> (S)-4-Amino-5-oxopentanoate (R02272, EC 5.4.3.8). Catalysed by glutamate-1-semialdehyde 2,1-aminomutase: MAB_3978c.
3. 5-Aminolevulinate => Porphobilinogen. 2 5-Aminolevulinate <=> Porphobilinogen + 2 H2O (R00036, EC 4.2.1.24). Catalysed by porphobilinogen synthase: MAB_3990c.
4. Porphobilinogen => Hydroxymethylbilane. 4 Porphobilinogen + H2O <=> Hydroxymethylbilane + 4 Ammonia (R00084, EC 2.5.1.61). Catalysed by hydroxymethylbilane synthase: MAB_3992c.
5. Hydroxymethylbilane => Uroporphyrinogen III. Hydroxymethylbilane <=> Uroporphyrinogen III + H2O (R03165, EC 4.2.1.75). Catalysed by uroporphyrinogen-III synthase: MAB_3520c; uroporphyrinogen III methyltransferase / synthase: MAB_3991c.
6. Uroporphyrinogen III => Coproporphyrinogen III. Uroporphyrinogen III <=> Coproporphyrinogen III + 4 CO2 (R03197, EC 4.1.1.37). Catalysed by uroporphyrinogen decarboxylase: MAB_2986c.
7. Coproporphyrinogen III => Coproporphyrin III. Coproporphyrinogen III + 3 Oxygen <=> Coproporphyrin III + 3 Hydrogen peroxide (R04178, EC 1.3.3.15). Catalysed by protoporphyrinogen/coproporphyrinogen III oxidase: MAB_2985c.
8. Coproporphyrin III => Fe-coproporphyrin III. Fe-coproporphyrin III + 2 H+ <=> Coproporphyrin III + Fe2+ (R11329, EC 4.99.1.9). Catalysed by protoporphyrin/coproporphyrin ferrochelatase: MAB_2721c.
9. Fe-coproporphyrin III => Heme. Fe-coproporphyrin III + 2 Hydrogen peroxide <=> Heme + 2 CO2 + 4 H2O (R11522, EC 1.3.98.5). Catalysed by hydrogen peroxide-dependent heme synthase: MAB_2984c.

[Siroheme biosynthesis, glutamyl-tRNA => siroheme (module M00846, complete in this genome)]
1. L-Glutamyl-tRNA(Glu) => (S)-4-Amino-5-oxopentanoate. Reaction R04109 (MAB_3993c), as in step 1 of module M00926.
2. (S)-4-Amino-5-oxopentanoate => 5-Aminolevulinate. Reaction R02272 (MAB_3978c), as in step 2 of module M00926.
3. 5-Aminolevulinate => Porphobilinogen. Reaction R00036 (MAB_3990c), as in step 3 of module M00926.
4. Porphobilinogen => Hydroxymethylbilane. Reaction R00084 (MAB_3992c), as in step 4 of module M00926.
5. Hydroxymethylbilane => Uroporphyrinogen III. Reaction R03165 (MAB_3520c, MAB_3991c), as in step 5 of module M00926.
6. Uroporphyrinogen III => Precorrin 2. 2 S-Adenosyl-L-methionine + Uroporphyrinogen III <=> 2 S-Adenosyl-L-homocysteine + Precorrin 2 (R03194, EC 2.1.1.107). Catalysed by uroporphyrin-III C-methyltransferase / precorrin-2 dehydrogenase / sirohydrochlorin ferrochelatase: MAB_3143c; uroporphyrinogen III methyltransferase / synthase: MAB_3991c.
7. Precorrin 2 => Sirohydrochlorin. Precorrin 2 + NAD+ <=> Sirohydrochlorin + NADH + H+ (R03947, EC 1.3.1.76). Catalysed by uroporphyrin-III C-methyltransferase / precorrin-2 dehydrogenase / sirohydrochlorin ferrochelatase: MAB_3143c.
8. Sirohydrochlorin => Siroheme. Siroheme + 2 H+ <=> Fe2+ + Sirohydrochlorin (R02864, EC 4.99.1.4). Catalysed by uroporphyrin-III C-methyltransferase / precorrin-2 dehydrogenase / sirohydrochlorin ferrochelatase: MAB_3143c.

[Tetrahydrofolate biosynthesis, GTP => THF (module M00126, complete in this genome)]
1. GTP => Formamidopyrimidine nucleoside triphosphate. GTP + H2O <=> Formamidopyrimidine nucleoside triphosphate (R00428, EC 3.5.4.16). Catalysed by GTP cyclohydrolase IA: MAB_0534.
2. Formamidopyrimidine nucleoside triphosphate => 2,5-Diaminopyrimidine nucleoside triphosphate. Formamidopyrimidine nucleoside triphosphate + H2O <=> 2,5-Diaminopyrimidine nucleoside triphosphate + Formate (R05046, EC 3.5.4.16). Catalysed by GTP cyclohydrolase IA: MAB_0534.
3. 2,5-Diaminopyrimidine nucleoside triphosphate <=> 2,5-Diamino-6-(5'-triphosphoryl-3',4'-trihydroxy-2'-oxopentyl)-amino-4-oxopyrimidine (R05048, EC 3.5.4.16). Catalysed by GTP cyclohydrolase IA: MAB_0534.
4. 2,5-Diamino-6-(5'-triphosphoryl-3',4'-trihydroxy-2'-oxopentyl)-amino-4-oxopyrimidine => 7,8-Dihydroneopterin 3'-triphosphate. 7,8-Dihydroneopterin 3'-triphosphate + H2O <=> 2,5-Diamino-6-(5'-triphosphoryl-3',4'-trihydroxy-2'-oxopentyl)-amino-4-oxopyrimidine (R04639, EC 3.5.4.16). Catalysed by GTP cyclohydrolase IA: MAB_0534.
5. 7,8-Dihydroneopterin 3'-triphosphate => Dihydroneopterin phosphate. Reaction R04638. No gene is listed for this step.
6. Dihydroneopterin phosphate => 7,8-Dihydroneopterin. Reaction R04621. No gene is listed for this step.
- Alternative to steps 5-6: 7,8-Dihydroneopterin 3'-triphosphate => 7,8-Dihydroneopterin. 7,8-Dihydroneopterin 3'-triphosphate + 3 H2O <=> 7,8-Dihydroneopterin + 3 Orthophosphate (R04620, EC 3.1.3.1). Catalysed by alkaline phosphatase: MAB_0087c; alkaline phosphatase D: MAB_3749.
7. 7,8-Dihydroneopterin => 6-(Hydroxymethyl)-7,8-dihydropterin. 7,8-Dihydroneopterin <=> Glycolaldehyde + 6-(Hydroxymethyl)-7,8-dihydropterin (R03504, EC 4.1.2.25). Catalysed by 7,8-dihydroneopterin aldolase/epimerase/oxygenase: MAB_0536.
8. 6-(Hydroxymethyl)-7,8-dihydropterin => 6-Hydroxymethyl-7,8-dihydropterin diphosphate. ATP + 6-(Hydroxymethyl)-7,8-dihydropterin <=> AMP + 6-Hydroxymethyl-7,8-dihydropterin diphosphate (R03503, EC 2.7.6.3). Catalysed by 2-amino-4-hydroxy-6-hydroxymethyldihydropteridine diphosphokinase: MAB_0537.
9. From the product of step 7: 6-(Hydroxymethyl)-7,8-dihydropterin => Dihydropteroate. 6-(Hydroxymethyl)-7,8-dihydropterin + 4-Aminobenzoate <=> Dihydropteroate + H2O (R03066, EC 2.5.1.15). Catalysed by dihydropteroate synthase: MAB_0535, MAB_1345.
10. From the product of step 8: 6-Hydroxymethyl-7,8-dihydropterin diphosphate => Dihydropteroate. 6-Hydroxymethyl-7,8-dihydropterin diphosphate + 4-Aminobenzoate <=> Diphosphate + Dihydropteroate (R03067, EC 2.5.1.15). Catalysed by dihydropteroate synthase: MAB_0535, MAB_1345.
11. Dihydropteroate => Dihydrofolate. ATP + Dihydropteroate + L-Glutamate <=> ADP + Orthophosphate + Dihydrofolate (R02237, EC 6.3.2.12, 6.3.2.17). Catalysed by dihydrofolate synthase / folylpolyglutamate synthase: MAB_1604.
12. Dihydrofolate <=> Tetrahydrofolate. Tetrahydrofolate + NAD+ <=> Dihydrofolate + NADH + H+ (R00936, EC 1.5.1.3). Catalysed by dihydrofolate reductase: MAB_3090c. Alternatively: Tetrahydrofolate + NADP+ <=> Dihydrofolate + NADPH + H+ (R00939, EC 1.5.1.3). Catalysed by dihydrofolate reductase: MAB_3090c.

[Pyrimidine ribonucleotide biosynthesis, UMP => UDP/UTP,CDP/CTP (module M00052, complete in this genome)]
1. UMP <=> UDP. ATP + UMP <=> ADP + UDP (R00158, EC 2.7.4.22). Catalysed by uridylate kinase: MAB_3188c.
2. UDP <=> UTP. ATP + UDP <=> ADP + UTP (R00156, EC 2.7.4.6). Catalysed by nucleoside-diphosphate kinase: MAB_1606.
3. UTP => CTP. ATP + UTP + Ammonia <=> ADP + Orthophosphate + CTP (R00571, EC 6.3.4.2). Catalysed by CTP synthase: MAB_2364. Alternatively: ATP + UTP + L-Glutamine + H2O <=> ADP + Orthophosphate + CTP + L-Glutamate (R00573, EC 6.3.4.2). Catalysed by CTP synthase: MAB_2364.
4. CTP <=> CDP. ATP + CDP <=> ADP + CTP (R00570, EC 2.7.4.6). Catalysed by nucleoside-diphosphate kinase: MAB_1606.

[NAD biosynthesis, aspartate => quinolinate => NAD (module M00115, complete in this genome)]
1. L-Aspartate => Iminoaspartate. L-Aspartate + Oxygen <=> Iminoaspartate + Hydrogen peroxide (R00481, EC 1.4.3.16). Catalysed by L-aspartate oxidase: MAB_2673c.
2. Iminoaspartate => Quinolinate. Quinolinate + 2 H2O + Orthophosphate <=> Iminoaspartate + Glycerone phosphate (R04292, EC 2.5.1.72). Catalysed by quinolinate synthase: MAB_2674c.
3. Quinolinate => Nicotinate D-ribonucleotide. Nicotinate D-ribonucleotide + Diphosphate + CO2 <=> Quinolinate + 5-Phospho-alpha-D-ribose 1-diphosphate (R03348, EC 2.4.2.19). Catalysed by nicotinate-nucleotide pyrophosphorylase (carboxylating): MAB_2672c.
4. Nicotinate D-ribonucleotide => Deamino-NAD+. ATP + Nicotinate D-ribonucleotide <=> Diphosphate + Deamino-NAD+ (R03005, EC 2.7.7.18). Catalysed by nicotinate-nucleotide adenylyltransferase: MAB_1621.
5. Deamino-NAD+ => NAD+. ATP + Deamino-NAD+ + Ammonia <=> AMP + Diphosphate + NAD+ (R00189, EC 6.3.1.5). Catalysed by NAD+ synthase: MAB_3419.

[Pantothenate biosynthesis, valine/L-aspartate => pantothenate (module M00119, complete in this genome)]
1. L-Valine <=> 3-Methyl-2-oxobutanoic acid. L-Valine + 2-Oxoglutarate <=> 3-Methyl-2-oxobutanoic acid + L-Glutamate (R01214, EC 2.6.1.42). Catalysed by branched-chain amino acid aminotransferase: MAB_1950.
2. 3-Methyl-2-oxobutanoic acid => 2-Dehydropantoate. 5,10-Methylenetetrahydrofolate + 3-Methyl-2-oxobutanoic acid + H2O <=> Tetrahydrofolate + 2-Dehydropantoate (R01226, EC 2.1.2.11). Catalysed by 3-methyl-2-oxobutanoate hydroxymethyltransferase: MAB_1916c.
3. 2-Dehydropantoate => (R)-Pantoate. (R)-Pantoate + NADP+ <=> 2-Dehydropantoate + NADPH + H+ (R02472, EC 1.1.1.169). Catalysed by 2-dehydropantoate 2-reductase: MAB_2908c, MAB_3554.
4. New starting compound: L-Aspartate => beta-Alanine. L-Aspartate <=> beta-Alanine + CO2 (R00489, EC 4.1.1.11). Catalysed by aspartate 1-decarboxylase: MAB_0542.
5. (R)-Pantoate + beta-Alanine => Pantothenate. ATP + (R)-Pantoate + beta-Alanine <=> AMP + Diphosphate + Pantothenate (R02473, EC 6.3.2.1). Catalysed by pantoate--beta-alanine ligase: MAB_0541.

[Coenzyme A biosynthesis, pantothenate => CoA (module M00120, complete in this genome)]
1. Pantothenate => D-4'-Phosphopantothenate. ATP + Pantothenate <=> ADP + D-4'-Phosphopantothenate (R03018, EC 2.7.1.33). Catalysed by type I pantothenate kinase: MAB_1234c; type III pantothenate kinase: MAB_0543.
2. D-4'-Phosphopantothenate => (R)-4'-Phosphopantothenoyl-L-cysteine. CTP + D-4'-Phosphopantothenate + L-Cysteine <=> CMP + Diphosphate + (R)-4'-Phosphopantothenoyl-L-cysteine (R04231, EC 6.3.2.5). Catalysed by phosphopantothenoylcysteine decarboxylase / phosphopantothenate---cysteine ligase: MAB_2821c.
3. (R)-4'-Phosphopantothenoyl-L-cysteine => Pantetheine 4'-phosphate. (R)-4'-Phosphopantothenoyl-L-cysteine <=> Pantetheine 4'-phosphate + CO2 (R03269, EC 4.1.1.36). Catalysed by phosphopantothenoylcysteine decarboxylase / phosphopantothenate---cysteine ligase: MAB_2821c.
4. Pantetheine 4'-phosphate => Dephospho-CoA. ATP + Pantetheine 4'-phosphate <=> Diphosphate + Dephospho-CoA (R03035, EC 2.7.7.3). Catalysed by pantetheine-phosphate adenylyltransferase: MAB_3259c.
5. Dephospho-CoA => CoA. ATP + Dephospho-CoA <=> ADP + CoA (R00130, EC 2.7.1.24). Catalysed by dephospho-CoA kinase: MAB_2298.

[Biotin biosynthesis, pimeloyl-ACP/CoA => biotin (module M00123, complete in this genome)]
1. Pimeloyl-[acyl-carrier protein] => 8-Amino-7-oxononanoate. Pimeloyl-[acyl-carrier protein] + L-Alanine <=> 8-Amino-7-oxononanoate + Acyl-carrier protein + CO2 (R10124, EC 2.3.1.47). Catalysed by 8-amino-7-oxononanoate synthase: MAB_2687c.
2. New starting compound: Pimeloyl-CoA => 8-Amino-7-oxononanoate. Pimeloyl-CoA + L-Alanine <=> 8-Amino-7-oxononanoate + CoA + CO2 (R03210, EC 2.3.1.47). Catalysed by 8-amino-7-oxononanoate synthase: MAB_2687c.
3. 8-Amino-7-oxononanoate => 7,8-Diaminononanoate. S-Adenosyl-L-methionine + 8-Amino-7-oxononanoate <=> S-Adenosyl-4-methylthio-2-oxobutanoate + 7,8-Diaminononanoate (R03231, EC 2.6.1.62). Catalysed by adenosylmethionine---8-amino-7-oxononanoate aminotransferase: MAB_2688c.
4. 7,8-Diaminononanoate => Dethiobiotin. ATP + 7,8-Diaminononanoate + CO2 <=> ADP + Orthophosphate + Dethiobiotin (R03182, EC 6.3.3.3). Catalysed by dethiobiotin synthetase: MAB_2686c.
5. Dethiobiotin => Biotin. Dethiobiotin + Sulfur donor + 2 S-Adenosyl-L-methionine + 2 e- + 2 H+ <=> Biotin + 2 L-Methionine + 2 5'-Deoxyadenosine (R01078, EC 2.8.1.6). Catalysed by biotin synthase: MAB_2684c.

[Adenine ribonucleotide biosynthesis, IMP => ADP,ATP (module M00049, complete in this genome)]
1. IMP => N6-(1,2-Dicarboxyethyl)-AMP. GTP + IMP + L-Aspartate <=> GDP + Orthophosphate + N6-(1,2-Dicarboxyethyl)-AMP (R01135, EC 6.3.4.4). Catalysed by adenylosuccinate synthase: MAB_4249c.
2. N6-(1,2-Dicarboxyethyl)-AMP => AMP. N6-(1,2-Dicarboxyethyl)-AMP <=> Fumarate + AMP (R01083, EC 4.3.2.2). Catalysed by adenylosuccinate lyase: MAB_0687.
3. AMP => ADP. ATP + AMP <=> 2 ADP (R00127, EC 2.7.4.3). Catalysed by adenylate kinase: MAB_3783c.
4. ADP => ATP. ATP + NDP <=> ADP + Nucleoside triphosphate (R00331, EC 2.7.4.6). Catalysed by nucleoside-diphosphate kinase: MAB_1606.

[Lipoic acid biosynthesis, plants and bacteria, octanoyl-ACP => dihydrolipoyl-E2/H (module M00881, complete in this genome)]
1. Octanoyl-[acp] => [Lipoyl-carrier protein E2]-N6-octanoyl-L-lysine. Octanoyl-[acp] + Lipoyl-carrier protein E2 <=> [Lipoyl-carrier protein E2]-N6-octanoyl-L-lysine + Acyl-carrier protein (R12427, EC 2.3.1.181). Catalysed by lipoyl(octanoyl) transferase: MAB_1943c.
2. [Lipoyl-carrier protein E2]-N6-octanoyl-L-lysine => Enzyme N6-(dihydrolipoyl)lysine. [Lipoyl-carrier protein E2]-N6-octanoyl-L-lysine + [Fe-S] cluster scaffold protein carrying a [4Fe-4S]2+ cluster + 2 S-Adenosyl-L-methionine + 2 Reduced [2Fe-2S] ferredoxin + 8 H+ <=> Enzyme N6-(dihydrolipoyl)lysine + [Fe-S] cluster scaffold protein + 2 Hydrogen sulfide + 4 Fe2+ + 2 L-Methionine + 2 5'-Deoxyadenosine + 2 Oxidized [2Fe-2S] ferredoxin (R12423, EC 2.8.1.8). Catalysed by lipoyl synthase: MAB_1942c.
3. From the substrate of step 1: Octanoyl-[acp] => [Glycine cleavage system H]-N6-octanoyl-L-lysine. Octanoyl-[acp] + Glycine cleavage system H <=> [Glycine cleavage system H]-N6-octanoyl-L-lysine + Acyl-carrier protein (R12428, EC 2.3.1.181). Catalysed by lipoyl(octanoyl) transferase: MAB_1943c.
4. [Glycine cleavage system H]-N6-octanoyl-L-lysine => Dihydrolipoylprotein. [Glycine cleavage system H]-N6-octanoyl-L-lysine + [Fe-S] cluster scaffold protein carrying a [4Fe-4S]2+ cluster + 2 S-Adenosyl-L-methionine + 2 Reduced [2Fe-2S] ferredoxin + 8 H+ <=> Dihydrolipoylprotein + [Fe-S] cluster scaffold protein + 2 Hydrogen sulfide + 4 Fe2+ + 2 L-Methionine + 2 5'-Deoxyadenosine + 2 Oxidized [2Fe-2S] ferredoxin (R12424, EC 2.8.1.8). Catalysed by lipoyl synthase: MAB_1942c.

[Cobalamin biosynthesis, aerobic, uroporphyrinogen III => precorrin 2 => cobyrinate a,c-diamide (module M00925, partly present)]
1. Uroporphyrinogen III => Precorrin 2. Reaction R03194 (MAB_3143c, MAB_3991c), as in step 6 of module M00846.
2. Precorrin 2 => Precorrin 3A. S-Adenosyl-L-methionine + Precorrin 2 <=> S-Adenosyl-L-homocysteine + Precorrin 3A + H+ (R03948, EC 2.1.1.130). Catalysed by precorrin-2 C20-methyltransferase / precorrin-3B C17-methyltransferase: MAB_2198c.
3. Precorrin 3A => Precorrin 3B. Precorrin 3A + Oxygen + NADH + H+ <=> Precorrin 3B + NAD+ + H2O (R05217, EC 1.14.13.83). Catalysed by precorrin-3B synthase: MAB_2200c.
4. Precorrin 3B => Precorrin 4. S-Adenosyl-L-methionine + Precorrin 3B <=> S-Adenosyl-L-homocysteine + Precorrin 4 (R05180, EC 2.1.1.131). Catalysed by precorrin-2 C20-methyltransferase / precorrin-3B C17-methyltransferase: MAB_2198c.
5. Precorrin 4 => Precorrin 5. S-Adenosyl-L-methionine + Precorrin 4 <=> S-Adenosyl-L-homocysteine + Precorrin 5 (R05181, EC 2.1.1.133). Catalysed by precorrin-4/cobalt-precorrin-4 C11-methyltransferase: MAB_2196.
6. Precorrin 5 => Precorrin 6X. Precorrin 6X + Acetate + S-Adenosyl-L-homocysteine <=> Precorrin 5 + S-Adenosyl-L-methionine + H2O (R05219, EC 2.1.1.152). Catalysed by precorrin-6A synthase: MAB_1037.
7. Precorrin 6X => Precorrin 6Y. Precorrin 6Y + NADP+ <=> Precorrin 6X + NADPH + H+ (R05150, EC 1.3.1.54). Catalysed by precorrin-6A/cobalt-precorrin-6A reductase: MAB_2197.
8. Precorrin 6Y => Precorrin 8X. 2 S-Adenosyl-L-methionine + Precorrin 6Y <=> 2 S-Adenosyl-L-homocysteine + Precorrin 8X + CO2 (R05149, EC 2.1.1.132). Catalysed by precorrin-6B C5,15-methyltransferase / cobalt-precorrin-6B C5,C15-methyltransferase: MAB_2195.
9. Precorrin 8X <=> Hydrogenobyrinate (R05177, EC 5.4.99.61). Catalysed by precorrin-8X/cobalt-precorrin-8 methylmutase: MAB_2199c.
10. Hydrogenobyrinate => Hydrogenobyrinate a,c diamide. Hydrogenobyrinate + 2 L-Glutamine + 2 ATP + 2 H2O <=> Hydrogenobyrinate a,c diamide + 2 Orthophosphate + 2 L-Glutamate + 2 ADP (R05224, EC 6.3.5.9). Catalysed by cobyrinic acid a,c-diamide synthase: MAB_3155c.
11. Hydrogenobyrinate a,c diamide => Cob(II)yrinate a,c diamide. Hydrogenobyrinate a,c diamide + Cobalt ion + ATP + H2O <=> Cob(II)yrinate a,c diamide + Orthophosphate + ADP + H+ (R05227, EC 6.6.1.2). Catalysed by cobaltochelatase CobN: MAB_2201.

[Heme biosynthesis, plants and bacteria, glutamate => heme (module M00121, partly present)]
1. L-Glutamate => L-Glutamyl-tRNA(Glu). tRNA(Glu) + L-Glutamate + ATP <=> L-Glutamyl-tRNA(Glu) + Diphosphate + AMP (R05578, EC 6.1.1.17). Catalysed by glutamyl-tRNA synthetase: MAB_0278c, MAB_3298c.
2. L-Glutamyl-tRNA(Glu) => (S)-4-Amino-5-oxopentanoate. Reaction R04109 (MAB_3993c), as in step 1 of module M00926.
3. (S)-4-Amino-5-oxopentanoate => 5-Aminolevulinate. Reaction R02272 (MAB_3978c), as in step 2 of module M00926.
4. 5-Aminolevulinate => Porphobilinogen. Reaction R00036 (MAB_3990c), as in step 3 of module M00926.
5. Porphobilinogen => Hydroxymethylbilane. Reaction R00084 (MAB_3992c), as in step 4 of module M00926.
6. Hydroxymethylbilane => Uroporphyrinogen III. Reaction R03165 (MAB_3520c, MAB_3991c), as in step 5 of module M00926.
7. Uroporphyrinogen III => Coproporphyrinogen III. Reaction R03197 (MAB_2986c), as in step 6 of module M00926.
8. Coproporphyrinogen III => Protoporphyrinogen IX. Reaction R03220 or R06895. No gene is listed for this step.
9. Protoporphyrinogen IX => Protoporphyrin. Protoporphyrinogen IX + 3 Oxygen <=> Protoporphyrin + 3 Hydrogen peroxide (R03222, EC 1.3.3.4). Catalysed by protoporphyrinogen/coproporphyrinogen III oxidase: MAB_2985c.
10. Protoporphyrin => Heme. Protoporphyrin + Fe2+ <=> Heme + 2 H+ (R00310, EC 4.98.1.1). Catalysed by protoporphyrin/coproporphyrin ferrochelatase: MAB_2721c.

[Riboflavin biosynthesis, plants and bacteria, GTP => riboflavin/FMN/FAD (module M00125, partly present)]
1. GTP => 2,5-Diamino-6-(5-phospho-D-ribosylamino)pyrimidin-4(3H)-one. GTP + 4 H2O <=> Formate + 2,5-Diamino-6-(5-phospho-D-ribosylamino)pyrimidin-4(3H)-one + 2 Orthophosphate (R00425, EC 3.5.4.25). Catalysed by 3,4-dihydroxy 2-butanone 4-phosphate synthase / GTP cyclohydrolase II: MAB_2796c.
2. 2,5-Diamino-6-(5-phospho-D-ribosylamino)pyrimidin-4(3H)-one => 5-Amino-6-(5'-phosphoribosylamino)uracil. 2,5-Diamino-6-(5-phospho-D-ribosylamino)pyrimidin-4(3H)-one + H2O <=> 5-Amino-6-(5'-phosphoribosylamino)uracil + Ammonia (R03459, EC 3.5.4.26). Catalysed by diaminohydroxyphosphoribosylaminopyrimidine deaminase / 5-amino-6-(5-phosphoribosylamino)uracil reductase: MAB_2808c.
